menaquinol-4 biosynthesis I in an organism or community that the file does not name
Subsystem of filtered-Reactions.tbl (DriesClose/Validation-PaRMMoSaHN), a genome-scale metabolic model of an organism or community that the file does not name. It holds 3 reactions and 1 gene.

reaction | equation | compartment | EC | gene rule | PMID
rxn04674 | S-Adenosyl-L-methionine + Demethylphylloquinone → H+ + S-Adenosyl-homocysteine + Vitamin K1 | cytosol | 2.1.1.163 | MAHDIM_09405 | -
S-adenosylmethione:2-demthylmenaquinole methyltransferase (menaquinone 8) | S-Adenosyl-L-methionine + 2-Demethylmenaquinol 8 → H+ + S-Adenosyl-homocysteine + Menaquinol 8 | cytosol | 2.1.1.163 | MAHDIM_09405 | -
RXN-9220 | S-Adenosyl-L-methionine + 2-[(2E,6E,10E,14E,18E)-3,7,11,15,19,23-hexamethyltetracosa-2,6,10,14,18,22-hexaen-1-yl]naphthalene-1,4-diol → H+ + S-Adenosyl-homocysteine + Menaquinol6 | cytosol | 2.1.1.163 | MAHDIM_09405 | -